Transport, Inner Membrane in an organism or community that the file does not name
Subsystem of GCF_964246075.1 (pascalaldo/bigg_models_data), a genome-scale metabolic model of an organism or community that the file does not name. It holds 145 reactions and 78 genes.
The model file names no subsystems; reactions are grouped by the subsystem or pathway that their identifiers have in BiGG, VMH, KEGG or MetaCyc, so a group may be only a fragment of its pathway.

1. 1,2 diacylglycerol transport via flipping (periplasm to cytoplasm, n-C14:0) (12DGR140tipp)
   1,2-Diacyl-sn-glycerol (ditetradecanoyl, n-C14:0) [periplasm] → 1,2-Diacyl-sn-glycerol (ditetradecanoyl, n-C14:0) [cytosol]

2. 1,2 diacylglycerol transport via flipping (periplasm to cytoplasm, n-C14:1) (12DGR141tipp)
   1,2-Diacyl-sn-glycerol (ditetradec-7-enoyl, n-C14:1) [periplasm] → 1,2-Diacyl-sn-glycerol (ditetradec-7-enoyl, n-C14:1) [cytosol]

3. 1,2 diacylglycerol transport via flipping (periplasm to cytoplasm, n-C16:0) (12DGR160tipp)
   1,2-Diacyl-sn-glycerol (dihexadecanoyl, n-C16:0) [periplasm] → 1,2-Diacyl-sn-glycerol (dihexadecanoyl, n-C16:0) [cytosol]

4. 1,2 diacylglycerol transport via flipping (periplasm to cytoplasm, n-C16:1) (12DGR161tipp)
   1,2-Diacyl-sn-glycerol (dihexadec-9-enoyl, n-C16:1) [periplasm] → 1,2-Diacyl-sn-glycerol (dihexadec-9-enoyl, n-C16:1) [cytosol]

5. 1,2 diacylglycerol transport via flipping (periplasm to cytoplasm, n-C18:0) (12DGR180tipp)
   1,2-Diacyl-sn-glycerol (dioctadecanoyl, n-C18:0) [periplasm] → 1,2-Diacyl-sn-glycerol (dioctadecanoyl, n-C18:0) [cytosol]

6. 1,2 diacylglycerol transport via flipping (periplasm to cytoplasm, n-C18:1) (12DGR181tipp)
   1,2-Diacyl-sn-glycerol (dioctadec-11-enoyl, n-C18:1) [periplasm] → 1,2-Diacyl-sn-glycerol (dioctadec-11-enoyl, n-C18:1) [cytosol]

7. (S)-Propane-1,2-diol facilitated transport (periplasm) (12PPDStpp)
   (S)-Propane-1,2-diol [periplasm] ⇌ (S)-Propane-1,2-diol [cytosol]

8. 1,3-propanediol transporter (facilitated diffusion, periplasm) (13PPDtpp)
   1,3-Propanediol [periplasm] ⇌ 1,3-Propanediol [cytosol]

9. 2 5 diketo D gluconate transport via proton symport  reversible  periplasm (25DKGLCNt2rpp)
   2,5-diketo-D-gluconate [periplasm] + H+ [periplasm] → 2,5-diketo-D-gluconate [cytosol] + H+ [cytosol]

10. 2-Acyl-sn-glycero-3-phosphatidate (n-C16:1) transporter via facilitated diffusion (periplasm) (2AGPA161tipp)
   2-hexadec-9-enoyl-sn-glycerol 3-phosphate [periplasm] → 2-hexadec-9-enoyl-sn-glycerol 3-phosphate [cytosol]

11. 2-Acyl-sn-glycero-3-phosphoethanolamine (n-C14:1) transporter via facilitated diffusion (periplasm) (2AGPE141tipp)
   2-Acyl-sn-glycero-3-phosphoethanolamine (n-C14:1) [periplasm] → 2-Acyl-sn-glycero-3-phosphoethanolamine (n-C14:1) [cytosol]

12. 2-Acyl-sn-glycero-3-phosphoethanolamine (n-C16:1) transporter via facilitated diffusion (periplasm) (2AGPE161tipp)
   2-Acyl-sn-glycero-3-phosphoethanolamine (n-C16:1) [periplasm] → 2-Acyl-sn-glycero-3-phosphoethanolamine (n-C16:1) [cytosol]

13. 2-Acyl-sn-glycero-3-phosphoglycerol (n-C12:0) transporter via facilitated diffusion (periplasm) (2AGPG120tipp)
   2-Acyl-sn-glycero-3-phosphoglycerol (n-C12:0) [periplasm] → 2-Acyl-sn-glycero-3-phosphoglycerol (n-C12:0) [cytosol]

14. 2-Acyl-sn-glycero-3-phosphoglycerol (n-C14:0) transporter via facilitated diffusion (periplasm) (2AGPG140tipp)
   2-Acyl-sn-glycero-3-phosphoglycerol (n-C14:0) [periplasm] → 2-Acyl-sn-glycero-3-phosphoglycerol (n-C14:0) [cytosol]

15. 2-Acyl-sn-glycero-3-phosphoglycerol (n-C16:0) transporter via facilitated diffusion (periplasm) (2AGPG160tipp)
   2-Acyl-sn-glycero-3-phosphoglycerol (n-C16:0) [periplasm] → 2-Acyl-sn-glycero-3-phosphoglycerol (n-C16:0) [cytosol]

16. 2-Acyl-sn-glycero-3-phosphoglycerol (n-C16:1) transporter via facilitated diffusion (periplasm) (2AGPG161tipp)
   2-Acyl-sn-glycero-3-phosphoglycerol (n-C16:1) [periplasm] → 2-Acyl-sn-glycero-3-phosphoglycerol (n-C16:1) [cytosol]

17. 2-Acyl-sn-glycero-3-phosphoglycerol (n-C18:0) transporter via facilitated diffusion (periplasm) (2AGPG180tipp)
   2-Acyl-sn-glycero-3-phosphoglycerol (n-C18:0) [periplasm] → 2-Acyl-sn-glycero-3-phosphoglycerol (n-C18:0) [cytosol]

18. 3,4DHBZ1t LPAREN pp RPAREN (3_4DHBZ1t_pp)
   3,4-Dihydroxybenzoate [periplasm] + H+ [periplasm] → 3,4-Dihydroxybenzoate [cytosol] + H+ [cytosol]

19. N-Acetyl-D-glucosamine transport via PEP:Pyr PTS  (periplasm) (ACGAptspp)
   N-Acetyl-D-glucosamine [periplasm] + Phosphoenolpyruvate [cytosol] → N-Acetyl-D-glucosamine 6-phosphate [cytosol] + Pyruvate [cytosol]
   Genes: CLOINNGCF_964246075_04490

20. Adenine transport via proton symport (reversible) (periplasm) (ADEt2rpp)
   Adenine [periplasm] + H+ [periplasm] → Adenine [cytosol] + H+ [cytosol]
   Genes: CLOINNGCF_964246075_07855

21. Quorum signal AI-2 exporter (AI2tpp)
   (2R,4S)-2-methyl-2,3,3,4-tetrahydroxytetrahydrofuran [cytosol] → (2R,4S)-2-methyl-2,3,3,4-tetrahydroxytetrahydrofuran [periplasm]
   Genes: CLOINNGCF_964246075_08720

22. D-alanyl-D-alanine (DalaDala) transport via ABC system (periplasm) (ALAALAabcpp)
   D-Alanyl-D-alanine [periplasm] + ATP [cytosol] + H2O [cytosol] → ADP [cytosol] + D-Alanyl-D-alanine [cytosol] + H+ [cytosol] + Phosphate [cytosol]
   Genes: CLOINNGCF_964246075_07315 or CLOINNGCF_964246075_07320 or (CLOINNGCF_964246075_07315 and CLOINNGCF_964246075_07320)

23. L-arabinose transport via proton antiport (periplasm) (ARBt3ipp)
   L-Arabinose [cytosol] + H+ [periplasm] → L-Arabinose [periplasm] + H+ [cytosol]
   Genes: CLOINNGCF_964246075_19855

24. Arginine/agmatine antiport (periplasm) (ARGAGMt7pp)
   Agmatine [cytosol] + L-Arginine [periplasm] ⇌ Agmatine [periplasm] + L-Arginine [cytosol]

25. L-arginine transport via ABC system (periplasm) (ARGabcpp), EC 3.6.3.21
   L-Arginine [periplasm] + ATP [cytosol] + H2O [cytosol] → ADP [cytosol] + L-Arginine [cytosol] + H+ [cytosol] + Phosphate [cytosol]
   Genes: CLOINNGCF_964246075_11690

26. Arsenate reversible transport via symport (periplasm) (ASO4rt2rpp)
   Arsenate [periplasm] + H+ [periplasm] → Arsenate [cytosol] + H+ [cytosol]

27. L-aspartate transport via ABC system (periplasm) (ASPabcpp), EC 3.6.3.21
   L-Aspartate [periplasm] + ATP [cytosol] + H2O [cytosol] → ADP [cytosol] + L-Aspartate [cytosol] + H+ [cytosol] + Phosphate [cytosol]
   Genes: CLOINNGCF_964246075_10160

28. Succinate:aspartate antiporter (periplasm) (SUCASPtpp)
   L-Aspartate [periplasm] + Succinate [cytosol] ⇌ L-Aspartate [cytosol] + Succinate [periplasm]
   Genes: CLOINNGCF_964246075_00560

29. Succinate:fumarate antiporter (periplasm) (SUCFUMtpp)
   Fumarate [periplasm] + Succinate [cytosol] ⇌ Fumarate [cytosol] + Succinate [periplasm]
   Genes: CLOINNGCF_964246075_00560

30. Fumarate transport via diffusion in (periplasm) (FUMt1pp)
   Fumarate [periplasm] ⇌ Fumarate [cytosol]

31. Succinate:malate antiporter (periplasm) (SUCMALtpp)
   L-Malate [periplasm] + Succinate [cytosol] ⇌ L-Malate [cytosol] + Succinate [periplasm]
   Genes: CLOINNGCF_964246075_00560

32. Bicarbonate transport via ABC system (periplasm) (BCT1_syn)
   ATP [cytosol] + H2O [cytosol] + Bicarbonate [periplasm] → ADP [cytosol] + H+ [cytosol] + Bicarbonate [cytosol] + Phosphate [cytosol]
   Genes: CLOINNGCF_964246075_15450

33. Biliverdin transport via diffusion  periplasm to cytoplasm (BILIVERDtpp)
   Biliverdin cytosol [periplasm] ⇌ Biliverdin cytosol [cytosol]

34. Butanediol  pasive diffusion (BTDDtpp)
   R R 2 3 Butanediol [periplasm] ⇌ R R 2 3 Butanediol [cytosol]

35. Calcium transport via ABC system (periplasm) (CA2abcpp), EC 3.6.3.8
   ATP [cytosol] + Calcium [periplasm] + H2O [cytosol] → ADP [cytosol] + Calcium [cytosol] + H+ [cytosol] + Phosphate [cytosol]
   Genes: CLOINNGCF_964246075_11815

36. Cellobiose transport via PEPPyr PTS (CELBpts)
   Cellobiose [extracellular space] + Phosphoenolpyruvate [cytosol] → 6-Phospho-beta-D-glucosyl-(1,4)-D-glucose [cytosol] + Pyruvate [cytosol]
   Genes: CLOINNGCF_964246075_04500 or CLOINNGCF_964246075_20515 or (CLOINNGCF_964246075_00730 and CLOINNGCF_964246075_07345) or (CLOINNGCF_964246075_04920 and CLOINNGCF_964246075_04930) or (CLOINNGCF_964246075_00730 and CLOINNGCF_964246075_07345 and CLOINNGCF_964246075_20520) or (CLOINNGCF_964246075_00730 and CLOINNGCF_964246075_07345 and CLOINNGCF_964246075_20515 and CLOINNGCF_964246075_20520) or (CLOINNGCF_964246075_00730 and CLOINNGCF_964246075_04920 and CLOINNGCF_964246075_07345 and CLOINNGCF_964246075_09595 and CLOINNGCF_964246075_20520) or (CLOINNGCF_964246075_00730 and CLOINNGCF_964246075_07345 and CLOINNGCF_964246075_09600 and CLOINNGCF_964246075_20510 and CLOINNGCF_964246075_20515)

37. L-Cysteinylglycine (Cys-Gly) transport via ABC system (periplasm) (CGLYabcpp)
   ATP [cytosol] + Cys Gly [periplasm] + H2O [cytosol] → ADP [cytosol] + Cys Gly [cytosol] + H+ [cytosol] + Phosphate [cytosol]
   Genes: CLOINNGCF_964246075_07315 or CLOINNGCF_964246075_07320 or (CLOINNGCF_964246075_07315 and CLOINNGCF_964246075_07320)

38. Chloramphenicol transport via diffusion  periplasm to cytosol (CMt2ppi)
   Chloramphenicol [periplasm] → Chloramphenicol [cytosol]

39. L-carnitine transport via ABC system (periplasm) (CRNabcpp)
   ATP [cytosol] + L-Carnitine [periplasm] + H2O [cytosol] → ADP [cytosol] + L-Carnitine [cytosol] + H+ [cytosol] + Phosphate [cytosol]
   Genes: CLOINNGCF_964246075_08140

40. Copper transport via ABC system (periplasm) (CUabcpp), EC 3.6.3.4
   ATP [cytosol] + Copper [periplasm] + H2O [cytosol] → ADP [cytosol] + Copper [cytosol] + H+ [cytosol] + Phosphate [cytosol]
   Genes: CLOINNGCF_964246075_04635

41. Co transport via diffusion (periplasm to cytosol) (Cotpp)
   Carbon monoxide [periplasm] ⇌ Carbon monoxide [cytosol]
   Genes: none (spontaneous)

42. D-alanine transport via ABC peptide transporter (DALAabcpp)
   D-Alanine [periplasm] + ATP [cytosol] + H2O [cytosol] → ADP [cytosol] + D-Alanine [cytosol] + H+ [cytosol] + Phosphate [cytosol]
   Genes: CLOINNGCF_964246075_12995

43. M-diaminopimelic acid ABC transport (periplasm) (DAPabcpp)
   Meso-2,6-Diaminoheptanedioate [periplasm] + ATP [cytosol] + H2O [cytosol] → Meso-2,6-Diaminoheptanedioate [cytosol] + ADP [cytosol] + H+ [cytosol] + Phosphate [cytosol]

44. Formaldehyde transport via diffusion (periplasm) (FALDtpp)
   Formaldehyde [periplasm] ⇌ Formaldehyde [cytosol]
   Genes: none (spontaneous)

45. Iron (II) transport via ABC system (GTP) (periplasm) (FE2Gabcpp)
   Fe2+ [periplasm] + GTP [cytosol] + H2O [cytosol] → Fe2+ [cytosol] + GDP [cytosol] + H+ [cytosol] + Phosphate [cytosol]
   Genes: CLOINNGCF_964246075_17620 or CLOINNGCF_964246075_19390

46. Iron (III) transport via ABC system (GTP) (periplasm) (FE3Gabcpp)
   Iron (Fe3+) [periplasm] + GTP [cytosol] + H2O [cytosol] → Iron (Fe3+) [cytosol] + GDP [cytosol] + H+ [cytosol] + Phosphate [cytosol]
   Genes: CLOINNGCF_964246075_19390

47. Enterochelin transport (secretion) (FEENTERtpp)
   Enterochelin [cytosol] + H+ [periplasm] → Enterochelin [periplasm] + H+ [cytosol]
   Genes: CLOINNGCF_964246075_05835

48. Fructose transport via PEP:Pyr PTS (f6p generating) (periplasm) (FRUpts2pp)
   D-Fructose [periplasm] + Phosphoenolpyruvate [cytosol] → D-Fructose 6-phosphate [cytosol] + Pyruvate [cytosol]
   Genes: CLOINNGCF_964246075_00900 and CLOINNGCF_964246075_18040

49. D-fructose transport via PEP:Pyr PTS (periplasm) (FRUptspp)
   D-Fructose [periplasm] + Phosphoenolpyruvate [cytosol] → D-Fructose 1-phosphate [cytosol] + Pyruvate [cytosol]
   Genes: CLOINNGCF_964246075_13090 or (CLOINNGCF_964246075_13090 and CLOINNGCF_964246075_13220)

50. Fumarate transport via proton symport (3 H) (periplasm) (FUMt2_3pp)
   Fumarate [periplasm] + 3 H+ [periplasm] → Fumarate [cytosol] + 3 H+ [cytosol]
   Genes: CLOINNGCF_964246075_00560

51. Sn-glycerol-3-phosphoethanolamine transport via ABC system (periplasm) (G3PEabcpp)
   ATP [cytosol] + Sn-Glycero-3-phosphoethanolamine [periplasm] + H2O [cytosol] → ADP [cytosol] + Sn-Glycero-3-phosphoethanolamine [cytosol] + H+ [cytosol] + Phosphate [cytosol]
   Genes: CLOINNGCF_964246075_04225 or (CLOINNGCF_964246075_04225 and CLOINNGCF_964246075_04360)

52. Sn-glycerol-3-phosphoglycerol transport via ABC system (periplasm) (G3PGabcpp)
   ATP [cytosol] + Glycerophosphoglycerol [periplasm] + H2O [cytosol] → ADP [cytosol] + Glycerophosphoglycerol [cytosol] + H+ [cytosol] + Phosphate [cytosol]
   Genes: CLOINNGCF_964246075_04225 or (CLOINNGCF_964246075_04225 and CLOINNGCF_964246075_04360)

53. L-galactonate transport via proton symport (periplasm) (GALCTNLt2pp)
   L-Galactonate [periplasm] + H+ [periplasm] → L-Galactonate [cytosol] + H+ [cytosol]

54. D-galactose transport via ABC system (periplasm) (GALabcpp), EC 3.6.3.17
   ATP [cytosol] + D-Galactose [periplasm] + H2O [cytosol] → ADP [cytosol] + D-Galactose [cytosol] + H+ [cytosol] + Phosphate [cytosol]
   Genes: CLOINNGCF_964246075_05690 or (CLOINNGCF_964246075_03575 and CLOINNGCF_964246075_05690) or (CLOINNGCF_964246075_05690 and CLOINNGCF_964246075_05695)

55. D-glucuronate transport via proton symport, reversible (periplasm) (GLCURt2rpp)
   D-Glucuronate [periplasm] + H+ [periplasm] → D-Glucuronate [cytosol] + H+ [cytosol]
   Genes: CLOINNGCF_964246075_05165

56. D-glucose transport via ABC system (periplasm) (GLCabcpp), EC 3.6.3.17
   ATP [cytosol] + D-Glucose [periplasm] + H2O [cytosol] → ADP [cytosol] + D-Glucose [cytosol] + H+ [cytosol] + Phosphate [cytosol]
   Genes: CLOINNGCF_964246075_05690 or CLOINNGCF_964246075_11370 or (CLOINNGCF_964246075_03575 and CLOINNGCF_964246075_05690) or (CLOINNGCF_964246075_05690 and CLOINNGCF_964246075_05695)

57. D-glucose transport via PEP:Pyr PTS (periplasm) (GLCptspp)
   D-Glucose [periplasm] + Phosphoenolpyruvate [cytosol] → D-Glucose 6-phosphate [cytosol] + Pyruvate [cytosol]
   Genes: CLOINNGCF_964246075_04490 or (CLOINNGCF_964246075_00900 and CLOINNGCF_964246075_18040)

58. L-glutamine transport via ABC system (periplasm) (GLNabcpp), EC 3.6.3.21
   ATP [cytosol] + L-Glutamine [periplasm] + H2O [cytosol] → ADP [cytosol] + L-Glutamine [cytosol] + H+ [cytosol] + Phosphate [cytosol]
   Genes: CLOINNGCF_964246075_06720 or CLOINNGCF_964246075_10280 or CLOINNGCF_964246075_16085

59. 4-aminobutyrate/glutamate antiport (periplasm) (GLUABUTt7pp)
   4-Aminobutanoate [cytosol] + L-Glutamate [periplasm] ⇌ 4-Aminobutanoate [periplasm] + L-Glutamate [cytosol]

60. L-glutamate transport via ABC system (periplasm) (GLUabcpp), EC 3.6.3.21
   ATP [cytosol] + L-Glutamate [periplasm] + H2O [cytosol] → ADP [cytosol] + L-Glutamate [cytosol] + H+ [cytosol] + Phosphate [cytosol]
   Genes: CLOINNGCF_964246075_10160

61. Sn-Glycerol 3-phosphate transport via ABC system (periplasm) (GLYC3Pabcpp), EC 3.6.3.20
   ATP [cytosol] + Glycerol 3-phosphate [periplasm] + H2O [cytosol] → ADP [cytosol] + Glycerol 3-phosphate [cytosol] + H+ [cytosol] + Phosphate [cytosol]
   Genes: CLOINNGCF_964246075_04225 or (CLOINNGCF_964246075_04225 and CLOINNGCF_964246075_04360)

62. Guanine transport in via proton symport (periplasm) (GUAt2pp)
   Guanine [periplasm] + H+ [periplasm] → Guanine [cytosol] + H+ [cytosol]
   Genes: CLOINNGCF_964246075_00305

63. Guanine transport via diffusion (periplasm) (GUAtpp)
   Guanine [periplasm] ⇌ Guanine [cytosol]

64. H2O transport via diffusion (periplasm) (H2Otpp)
   H2O [periplasm] ⇌ H2O [cytosol]
   Genes: none (spontaneous)

65. H+/K+ gastric/non-gastric P-ATPase and ABC ATPase (periplasm) (HKtpp), EC 3.6.3.10, 3.6.3.12
   ATP [cytosol] + H2O [cytosol] + Potassium [periplasm] → ADP [cytosol] + H+ [periplasm] + Potassium [cytosol] + Phosphate [cytosol]
   Genes: CLOINNGCF_964246075_12160 and CLOINNGCF_964246075_12165

66. Hypoxanthine transport in via proton symport (periplasm) (HXANt2pp)
   H+ [periplasm] + Hypoxanthine [periplasm] → H+ [cytosol] + Hypoxanthine [cytosol]
   Genes: CLOINNGCF_964246075_00305

67. Hypoxanthine transport (periplasm) (HYXNtpp)
   Hypoxanthine [periplasm] ⇌ Hypoxanthine [cytosol]

68. L-isoleucine transport via ABC system (periplasm) (ILEabcpp)
   ATP [cytosol] + H2O [cytosol] + L-Isoleucine [periplasm] → ADP [cytosol] + H+ [cytosol] + L-Isoleucine [cytosol] + Phosphate [cytosol]
   Genes: CLOINNGCF_964246075_12990 or CLOINNGCF_964246075_12995 or (CLOINNGCF_964246075_12980 and CLOINNGCF_964246075_12990) or (CLOINNGCF_964246075_12990 and CLOINNGCF_964246075_12995) or (CLOINNGCF_964246075_12980 and CLOINNGCF_964246075_12990 and CLOINNGCF_964246075_12995)

69. Lactose transport via proton aniport (periplasm) (LCTSt3ipp)
   H+ [periplasm] + Lactose [cytosol] → H+ [cytosol] + Lactose [periplasm]
   Genes: CLOINNGCF_964246075_19855

70. L-leucine transport via ABC system (periplasm) (LEUabcpp)
   ATP [cytosol] + H2O [cytosol] + L-Leucine [periplasm] → ADP [cytosol] + H+ [cytosol] + L-Leucine [cytosol] + Phosphate [cytosol]
   Genes: CLOINNGCF_964246075_12990 or CLOINNGCF_964246075_12995 or (CLOINNGCF_964246075_12980 and CLOINNGCF_964246075_12990) or (CLOINNGCF_964246075_12990 and CLOINNGCF_964246075_12995) or (CLOINNGCF_964246075_12980 and CLOINNGCF_964246075_12990 and CLOINNGCF_964246075_12995)

71. L-lysine transport via ABC system (periplasm) (LYSabcpp), EC 3.6.3.21
   ATP [cytosol] + H2O [cytosol] + L-Lysine [periplasm] → ADP [cytosol] + H+ [cytosol] + L-Lysine [cytosol] + Phosphate [cytosol]
   Genes: CLOINNGCF_964246075_17315

72. Maltohexaose transport via ABC system (periplasm) (MALTHXabcpp)
   ATP [cytosol] + H2O [cytosol] + Maltohexaose [periplasm] → ADP [cytosol] + H+ [cytosol] + Maltohexaose [cytosol] + Phosphate [cytosol]
   Genes: CLOINNGCF_964246075_04360 or (CLOINNGCF_964246075_03935 and CLOINNGCF_964246075_04360)

73. Maltose transport via ABC system (periplasm) (MALTabcpp), EC 3.6.3.19
   ATP [cytosol] + H2O [cytosol] + Maltose [periplasm] → ADP [cytosol] + H+ [cytosol] + Maltose [cytosol] + Phosphate [cytosol]
   Genes: CLOINNGCF_964246075_04360 or (CLOINNGCF_964246075_03935 and CLOINNGCF_964246075_04360)

74. Maltose transport via PEP:Pyr PTS (periplasm) (MALTptspp)
   Maltose [periplasm] + Phosphoenolpyruvate [cytosol] → Maltose 6'-phosphate [cytosol] + Pyruvate [cytosol]
   Genes: CLOINNGCF_964246075_04490

75. 2-O-alpha-mannosyl-D-glycerate transport via PEP:Pyr PTS (periplasm) (MANGLYCptspp)
   2(alpha-D-Mannosyl)-D-glycerate [periplasm] + Phosphoenolpyruvate [cytosol] → 2(alpha-D-Mannosyl-6-phosphate)-D-glycerate [cytosol] + Pyruvate [cytosol]
   Genes: CLOINNGCF_964246075_13080

76. D-mannose transport via PEP:Pyr PTS (periplasm) (MANptspp)
   D-Mannose [periplasm] + Phosphoenolpyruvate [cytosol] → D-Mannose 6-phosphate [cytosol] + Pyruvate [cytosol]
   Genes: CLOINNGCF_964246075_00900 and CLOINNGCF_964246075_18040

77. L-methionine transport via ABC system (periplasm) (METabcpp)
   ATP [cytosol] + H2O [cytosol] + L-Methionine [periplasm] → ADP [cytosol] + H+ [cytosol] + L-Methionine [cytosol] + Phosphate [cytosol]
   Genes: CLOINNGCF_964246075_07010 or (CLOINNGCF_964246075_00800 and CLOINNGCF_964246075_07005) or (CLOINNGCF_964246075_07000 and CLOINNGCF_964246075_07010)

78. Magnesium transport in via proton symport (periplasm) (MGt2pp)
   H+ [periplasm] + Magnesium [periplasm] → H+ [cytosol] + Magnesium [cytosol]
   Genes: CLOINNGCF_964246075_12225

79. Manganese transport in via permease (no H+) (MN2tipp)
   Manganese [cytosol] → Manganese [periplasm]
   Genes: CLOINNGCF_964246075_03155

80. Mannitol transport via PEP:Pyr PTS (periplasm) (MNLptspp)
   D-Mannitol [periplasm] + Phosphoenolpyruvate [cytosol] → D-Mannitol 1-phosphate [cytosol] + Pyruvate [cytosol]
   Genes: CLOINNGCF_964246075_04590 or (CLOINNGCF_964246075_03065 and CLOINNGCF_964246075_19645) or (CLOINNGCF_964246075_12325 and CLOINNGCF_964246075_12330)

81. Nitrogen exchange, diffusion (periplasm) (N2trpp)
   Nitrogen [periplasm] ⇌ Nitrogen [cytosol]

82. NMN permease (periplasm) (NMNPtpp)
   NMN [periplasm] → NMN [cytosol]
   Genes: CLOINNGCF_964246075_04765

83. Nitrate transport via ABC system (periplasm) (NO3abcpp), EC 3.6.3.26
   ATP [cytosol] + H2O [cytosol] + Nitrate [periplasm] → ADP [cytosol] + H+ [cytosol] + Nitrate [cytosol] + Phosphate [cytosol]
   Genes: CLOINNGCF_964246075_15450 or (CLOINNGCF_964246075_10045 and CLOINNGCF_964246075_15450)

84. Phosphatidate transport via ABC system (n-C12:0, periplasm) (PA120abcpp)
   ATP [cytosol] + H2O [cytosol] + 1,2-didodecanoyl-sn-glycerol 3-phosphate [cytosol] → ADP [cytosol] + H+ [cytosol] + 1,2-didodecanoyl-sn-glycerol 3-phosphate [periplasm] + Phosphate [cytosol]
   Genes: CLOINNGCF_964246075_06360 or CLOINNGCF_964246075_09115 or CLOINNGCF_964246075_14270

85. Phosphatidate transport via ABC system (n-C14:0, periplasm) (PA140abcpp)
   ATP [cytosol] + H2O [cytosol] + 1,2-ditetradecanoyl-sn-glycerol 3-phosphate [cytosol] → ADP [cytosol] + H+ [cytosol] + 1,2-ditetradecanoyl-sn-glycerol 3-phosphate [periplasm] + Phosphate [cytosol]
   Genes: CLOINNGCF_964246075_06360 or CLOINNGCF_964246075_09115

86. Phosphatidate transport via ABC system (n-C14:1, periplasm) (PA141abcpp)
   ATP [cytosol] + H2O [cytosol] + 1,2-ditetradec-7-enoyl-sn-glycerol 3-phosphate [cytosol] → ADP [cytosol] + H+ [cytosol] + 1,2-ditetradec-7-enoyl-sn-glycerol 3-phosphate [periplasm] + Phosphate [cytosol]
   Genes: CLOINNGCF_964246075_06360 or CLOINNGCF_964246075_09115

87. Phosphatidate transport via ABC system (n-C16:0, periplasm) (PA160abcpp)
   ATP [cytosol] + H2O [cytosol] + 1,2-dihexadecanoyl-sn-glycerol 3-phosphate [cytosol] → ADP [cytosol] + H+ [cytosol] + 1,2-dihexadecanoyl-sn-glycerol 3-phosphate [periplasm] + Phosphate [cytosol]
   Genes: CLOINNGCF_964246075_06360 or CLOINNGCF_964246075_09115 or CLOINNGCF_964246075_14270

88. Phosphatidate transport via ABC system (n-C16:1, periplasm) (PA161abcpp)
   ATP [cytosol] + H2O [cytosol] + 1,2-dihexadec-9-enoyl-sn-glycerol 3-phosphate [cytosol] → ADP [cytosol] + H+ [cytosol] + 1,2-dihexadec-9-enoyl-sn-glycerol 3-phosphate [periplasm] + Phosphate [cytosol]
   Genes: CLOINNGCF_964246075_06360 or CLOINNGCF_964246075_09115 or CLOINNGCF_964246075_14270

89. Phosphatidate transport via ABC system (n-C18:0, periplasm) (PA180abcpp)
   ATP [cytosol] + H2O [cytosol] + 1,2-dioctadecanoyl-sn-glycerol 3-phosphate [cytosol] → ADP [cytosol] + H+ [cytosol] + 1,2-dioctadecanoyl-sn-glycerol 3-phosphate [periplasm] + Phosphate [cytosol]
   Genes: CLOINNGCF_964246075_06360 or CLOINNGCF_964246075_09115 or CLOINNGCF_964246075_14270

90. Phosphatidate transport via ABC system (n-C18:1, periplasm) (PA181abcpp)
   ATP [cytosol] + H2O [cytosol] + 1,2-dioctadec-11-enoyl-sn-glycerol 3-phosphate [cytosol] → ADP [cytosol] + H+ [cytosol] + 1,2-dioctadec-11-enoyl-sn-glycerol 3-phosphate [periplasm] + Phosphate [cytosol]
   Genes: CLOINNGCF_964246075_06360 or CLOINNGCF_964246075_09115 or CLOINNGCF_964246075_14270

91. Phosphatidylethanolamine transport via ABC system (n-C12:0, periplasm) (PE120abcpp)
   ATP [cytosol] + H2O [cytosol] + Phosphatidylethanolamine (didodecanoyl, n-C12:0) [cytosol] → ADP [cytosol] + H+ [cytosol] + Phosphatidylethanolamine (didodecanoyl, n-C12:0) [periplasm] + Phosphate [cytosol]
   Genes: CLOINNGCF_964246075_06360 or CLOINNGCF_964246075_09115 or CLOINNGCF_964246075_14270

92. Phosphatidylethanolamine transport via ABC system (n-C14:1, periplasm) (PE141abcpp)
   ATP [cytosol] + H2O [cytosol] + Phosphatidylethanolamine (ditetradec-7-enoyl, n-C14:1) [cytosol] → ADP [cytosol] + H+ [cytosol] + Phosphatidylethanolamine (ditetradec-7-enoyl, n-C14:1) [periplasm] + Phosphate [cytosol]
   Genes: CLOINNGCF_964246075_06360 or CLOINNGCF_964246075_09115 or CLOINNGCF_964246075_14270

93. Phosphatidylethanolamine transport via ABC system (n-C16:1, periplasm) (PE161abcpp)
   ATP [cytosol] + H2O [cytosol] + Phosphatidylethanolamine (dihexadec-9enoyl, n-C16:1) [cytosol] → ADP [cytosol] + H+ [cytosol] + Phosphatidylethanolamine (dihexadec-9enoyl, n-C16:1) [periplasm] + Phosphate [cytosol]
   Genes: CLOINNGCF_964246075_06360 or CLOINNGCF_964246075_09115 or CLOINNGCF_964246075_14270

94. Phosphatidylglycerol transport via ABC system (n-C12:0, periplasm) (PG120abcpp)
   ATP [cytosol] + H2O [cytosol] + Phosphatidylglycerol (didodecanoyl, n-C12:0) [cytosol] → ADP [cytosol] + H+ [cytosol] + Phosphatidylglycerol (didodecanoyl, n-C12:0) [periplasm] + Phosphate [cytosol]
   Genes: CLOINNGCF_964246075_06360 or CLOINNGCF_964246075_09115 or CLOINNGCF_964246075_14270

95. Phosphatidylglycerol transport via ABC system (n-C14:0, periplasm) (PG140abcpp)
   ATP [cytosol] + H2O [cytosol] + Phosphatidylglycerol (ditetradecanoyl, n-C14:0) [cytosol] → ADP [cytosol] + H+ [cytosol] + Phosphatidylglycerol (ditetradecanoyl, n-C14:0) [periplasm] + Phosphate [cytosol]
   Genes: CLOINNGCF_964246075_06360 or CLOINNGCF_964246075_09115 or CLOINNGCF_964246075_14270

96. Phosphatidylglycerol transport via ABC system (n-C14:1, periplasm) (PG141abcpp)
   ATP [cytosol] + H2O [cytosol] + Phosphatidylglycerol (ditetradec-7-enoyl, n-C14:1) [cytosol] → ADP [cytosol] + H+ [cytosol] + Phosphatidylglycerol (ditetradec-7-enoyl, n-C14:1) [periplasm] + Phosphate [cytosol]
   Genes: CLOINNGCF_964246075_06360 or CLOINNGCF_964246075_09115 or CLOINNGCF_964246075_14270

97. Phosphatidylglycerol transport via ABC system (n-C16:0, periplasm) (PG160abcpp)
   ATP [cytosol] + H2O [cytosol] + Phosphatidylglycerol (dihexadecanoyl, n-C16:0) [cytosol] → ADP [cytosol] + H+ [cytosol] + Phosphatidylglycerol (dihexadecanoyl, n-C16:0) [periplasm] + Phosphate [cytosol]
   Genes: CLOINNGCF_964246075_06360 or CLOINNGCF_964246075_09115 or CLOINNGCF_964246075_14270

98. Phosphatidylglycerol transport via ABC system (n-C16:1, periplasm) (PG161abcpp)
   ATP [cytosol] + H2O [cytosol] + Phosphatidylglycerol (dihexadec-9-enoyl, n-C16:1) [cytosol] → ADP [cytosol] + H+ [cytosol] + Phosphatidylglycerol (dihexadec-9-enoyl, n-C16:1) [periplasm] + Phosphate [cytosol]
   Genes: CLOINNGCF_964246075_06360 or CLOINNGCF_964246075_09115 or CLOINNGCF_964246075_14270

99. Phosphatidylglycerol transport via ABC system (n-C18:0, periplasm) (PG180abcpp)
   ATP [cytosol] + H2O [cytosol] + Phosphatidylglycerol (dioctadecanoyl, n-C18:0) [cytosol] → ADP [cytosol] + H+ [cytosol] + Phosphatidylglycerol (dioctadecanoyl, n-C18:0) [periplasm] + Phosphate [cytosol]
   Genes: CLOINNGCF_964246075_06360 or CLOINNGCF_964246075_09115 or CLOINNGCF_964246075_14270

100. Phosphatidylglycerol transport via ABC system (n-C18:1, periplasm) (PG181abcpp)
   ATP [cytosol] + H2O [cytosol] + Phosphatidylglycerol (dioctadec-11-enoyl, n-C18:1) [cytosol] → ADP [cytosol] + H+ [cytosol] + Phosphatidylglycerol (dioctadec-11-enoyl, n-C18:1) [periplasm] + Phosphate [cytosol]
   Genes: CLOINNGCF_964246075_06360 or CLOINNGCF_964246075_09115 or CLOINNGCF_964246075_14270

101. Phosphatidylglycerophosphate transport via ABC system (n-C12:0, periplasm) (PGP120abcpp)
   ATP [cytosol] + H2O [cytosol] + Phosphatidylglycerophosphate (didodecanoyl, n-C12:0) [cytosol] → ADP [cytosol] + H+ [cytosol] + Phosphatidylglycerophosphate (didodecanoyl, n-C12:0) [periplasm] + Phosphate [cytosol]
   Genes: CLOINNGCF_964246075_06360 or CLOINNGCF_964246075_09115 or CLOINNGCF_964246075_14270

102. Phosphatidylglycerophosphate transport via ABC system (n-C14:0, periplasm) (PGP140abcpp)
   ATP [cytosol] + H2O [cytosol] + Phosphatidylglycerophosphate (ditetradecanoyl, n-C14:0) [cytosol] → ADP [cytosol] + H+ [cytosol] + Phosphatidylglycerophosphate (ditetradecanoyl, n-C14:0) [periplasm] + Phosphate [cytosol]
   Genes: CLOINNGCF_964246075_06360 or CLOINNGCF_964246075_09115 or CLOINNGCF_964246075_14270

103. Phosphatidylglycerophosphate transport via ABC system (n-C14:1, periplasm) (PGP141abcpp)
   ATP [cytosol] + H2O [cytosol] + Phosphatidylglycerophosphate (ditetradec-7-enoyl, n-C14:1) [cytosol] → ADP [cytosol] + H+ [cytosol] + Phosphatidylglycerophosphate (ditetradec-7-enoyl, n-C14:1) [periplasm] + Phosphate [cytosol]
   Genes: CLOINNGCF_964246075_06360 or CLOINNGCF_964246075_09115 or CLOINNGCF_964246075_14270

104. Phosphatidylglycerophosphate transport via ABC system (n-C16:0, periplasm) (PGP160abcpp)
   ATP [cytosol] + H2O [cytosol] + Phosphatidylglycerophosphate (dihexadecanoyl, n-C16:0) [cytosol] → ADP [cytosol] + H+ [cytosol] + Phosphatidylglycerophosphate (dihexadecanoyl, n-C16:0) [periplasm] + Phosphate [cytosol]
   Genes: CLOINNGCF_964246075_06360 or CLOINNGCF_964246075_09115 or CLOINNGCF_964246075_14270

105. Phosphatidylglycerophosphate transport via ABC system (n-C16:1, periplasm) (PGP161abcpp)
   ATP [cytosol] + H2O [cytosol] + Phosphatidylglycerophosphate (dihexadec-9-enoyl, n-C16:1) [cytosol] → ADP [cytosol] + H+ [cytosol] + Phosphatidylglycerophosphate (dihexadec-9-enoyl, n-C16:1) [periplasm] + Phosphate [cytosol]
   Genes: CLOINNGCF_964246075_06360 or CLOINNGCF_964246075_09115 or CLOINNGCF_964246075_14270

106. Phosphatidylglycerophosphate transport via ABC system (n-C18:0, periplasm) (PGP180abcpp)
   ATP [cytosol] + H2O [cytosol] + Phosphatidylglycerophosphate (dioctadecanoyl, n-C18:0) [cytosol] → ADP [cytosol] + H+ [cytosol] + Phosphatidylglycerophosphate (dioctadecanoyl, n-C18:0) [periplasm] + Phosphate [cytosol]
   Genes: CLOINNGCF_964246075_06360 or CLOINNGCF_964246075_09115 or CLOINNGCF_964246075_14270

107. Phosphatidylglycerophosphate transport via ABC system (n-C18:1, periplasm) (PGP181abcpp)
   ATP [cytosol] + H2O [cytosol] + Phosphatidylglycerophosphate (dioctadec-11-enoyl, n-C18:1) [cytosol] → ADP [cytosol] + H+ [cytosol] + Phosphatidylglycerophosphate (dioctadec-11-enoyl, n-C18:1) [periplasm] + Phosphate [cytosol]
   Genes: CLOINNGCF_964246075_06360 or CLOINNGCF_964246075_09115 or CLOINNGCF_964246075_14270

108. Propanal transport via channel (periplasm) (PPALtpp)
   Propanal [cytosol] ⇌ Propanal [periplasm]

109. Pyrrolo quinoline quinone transport inner membrane (PQQH2tpp)
   Reduced pyrroloquinoline-quinone [cytosol] ⇌ Reduced pyrroloquinoline-quinone [periplasm]

110. Pyrrolo quinoline quinone transport inner membrane (PQQtpp)
   Pyrroloquinoline-quinone [cytosol] ⇌ Pyrroloquinoline-quinone [periplasm]

111. L-Prolinylglycine (Pro-Gly) transport via ABC system (periplasm) (PROGLYabcpp)
   ATP [cytosol] + H2O [cytosol] + L-Prolinylglycine [periplasm] → ADP [cytosol] + H+ [cytosol] + Phosphate [cytosol] + L-Prolinylglycine [cytosol]
   Genes: CLOINNGCF_964246075_07315 or CLOINNGCF_964246075_07320 or (CLOINNGCF_964246075_07315 and CLOINNGCF_964246075_07320)

112. L-proline transport via ABC system (periplasm) (PROabcpp)
   ATP [cytosol] + H2O [cytosol] + L-Proline [periplasm] → ADP [cytosol] + H+ [cytosol] + Phosphate [cytosol] + L-Proline [cytosol]
   Genes: CLOINNGCF_964246075_08140

113. Putrescine transport via ABC system (periplasm) (PTRCabcpp), EC 3.6.3.31
   ATP [cytosol] + H2O [cytosol] + Putrescine [periplasm] → ADP [cytosol] + H+ [cytosol] + Phosphate [cytosol] + Putrescine [cytosol]
   Genes: CLOINNGCF_964246075_11370

114. Putrescine/ornithine antiporter (periplasm) (PTRCORNt7pp)
   Ornithine [cytosol] + Putrescine [periplasm] ⇌ Ornithine [periplasm] + Putrescine [cytosol]

115. Ornithine transport via ABC system (periplasm) (ORNabcpp), EC 3.6.3.21
   ATP [cytosol] + H2O [cytosol] + Ornithine [periplasm] → ADP [cytosol] + H+ [cytosol] + Ornithine [cytosol] + Phosphate [cytosol]
   Genes: CLOINNGCF_964246075_17315

116. R 3 Hydroxy acid transport diffusion C100   periplasm (RHA100tpp)
   3 hydroxydecanoic acid [periplasm] ⇌ 3 hydroxydecanoic acid [cytosol]

117. R 3 Hydroxy acid transport diffusion C101   periplasm (RHA101tpp)
   3 Hydroxy 4Z decenic acid [periplasm] ⇌ 3 Hydroxy 4Z decenic acid [cytosol]

118. D-ribose transport via ABC system (periplasm) (RIBabcpp), EC 3.6.3.17
   ATP [cytosol] + H2O [cytosol] + D-Ribose [periplasm] → ADP [cytosol] + H+ [cytosol] + Phosphate [cytosol] + D-Ribose [cytosol]
   Genes: CLOINNGCF_964246075_05690 or CLOINNGCF_964246075_05695 or CLOINNGCF_964246075_08790 or CLOINNGCF_964246075_12600 or (CLOINNGCF_964246075_00565 and CLOINNGCF_964246075_05695) or (CLOINNGCF_964246075_00565 and CLOINNGCF_964246075_14580)

119. Sulfite transport via ABC system (periplasm) (SO3abcpp)
   ATP [cytosol] + H2O [cytosol] + Sulfite [periplasm] → ADP [cytosol] + H+ [cytosol] + Phosphate [cytosol] + Sulfite [cytosol]
   Genes: CLOINNGCF_964246075_03020 or CLOINNGCF_964246075_17405

120. Sucrose transport via PEP:Pyr  (periplasm) (SUCptspp)
   Phosphoenolpyruvate [cytosol] + Sucrose [periplasm] → Pyruvate [cytosol] + Sucrose 6-phosphate [cytosol]
   Genes: CLOINNGCF_964246075_04490

121. L-threonine transport via ABC system (periplasm) (THRabcpp)
   ATP [cytosol] + H2O [cytosol] + L-Threonine [periplasm] → ADP [cytosol] + H+ [cytosol] + Phosphate [cytosol] + L-Threonine [cytosol]
   Genes: CLOINNGCF_964246075_12990 or (CLOINNGCF_964246075_12980 and CLOINNGCF_964246075_12990) or (CLOINNGCF_964246075_12990 and CLOINNGCF_964246075_12995) or (CLOINNGCF_964246075_12980 and CLOINNGCF_964246075_12990 and CLOINNGCF_964246075_12995)

122. Trinitrotoluene transport via diffusion  periplasm to cytosol  irreversible (TNTtpp)
   2 4 6 Trinitrotoluene [periplasm] → 2 4 6 Trinitrotoluene [cytosol]

123. Trehalose transport via PEP:Pyr PTS (periplasm) (TREptspp), EC 2.7.1.69
   Phosphoenolpyruvate [cytosol] + Trehalose [periplasm] → Pyruvate [cytosol] + Alpha,alpha'-Trehalose 6-phosphate [cytosol]
   Genes: CLOINNGCF_964246075_04490 or (CLOINNGCF_964246075_04490 and CLOINNGCF_964246075_19430)

124. Urea transport via facilitate diffusion (periplasm) (UREAtpp)
   Urea [periplasm] ⇌ Urea [cytosol]

125. D-xylose transport via ABC system (periplasm) (XYLabcpp)
   ATP [cytosol] + H2O [cytosol] + D-Xylose [periplasm] → ADP [cytosol] + H+ [cytosol] + Phosphate [cytosol] + D-Xylose [cytosol]
   Genes: CLOINNGCF_964246075_05695

126. L-alanine transport via ABC system (periplasm) (ALAabcpp)
   L-Alanine [periplasm] + ATP [cytosol] + H2O [cytosol] → ADP [cytosol] + L-Alanine [cytosol] + H+ [cytosol] + Phosphate [cytosol]
   Genes: CLOINNGCF_964246075_12990 or (CLOINNGCF_964246075_12980 and CLOINNGCF_964246075_12990) or (CLOINNGCF_964246075_12990 and CLOINNGCF_964246075_12995) or (CLOINNGCF_964246075_12980 and CLOINNGCF_964246075_12990 and CLOINNGCF_964246075_12995)

127. L-alanine export via facilited diffusion (ALAtpp)
   L-Alanine [cytosol] → L-Alanine [periplasm]

128. Choline transport via ABC system (periplasm) (CHLabcpp)
   ATP [cytosol] + Choline [periplasm] + H2O [cytosol] → ADP [cytosol] + Choline [cytosol] + H+ [cytosol] + Phosphate [cytosol]
   Genes: CLOINNGCF_964246075_08140

129. Choline transport via proton antiport (periplasm) (CHLt3pp)
   Choline [cytosol] + H+ [periplasm] → Choline [periplasm] + H+ [cytosol]

130. Chromate transport via ABC system (periplasm) (CRO4abcpp)
   ATP [cytosol] + Chromate [periplasm] + H2O [cytosol] → ADP [cytosol] + Chromate [cytosol] + H+ [cytosol] + Phosphate [cytosol]
   Genes: CLOINNGCF_964246075_03020 or CLOINNGCF_964246075_17405

131. Chromate transport out via proton antiport (cytoplasm to periplasm) (CRO4t3pp)
   Chromate [cytosol] + H+ [periplasm] → Chromate [periplasm] + H+ [cytosol]
   Genes: CLOINNGCF_964246075_20005

132. L-cysteine export via ABC system (cytoplasm to periplasm) (CYSabc2pp), EC 3.6.3.21
   ATP [cytosol] + L-Cysteine [cytosol] + H2O [cytosol] → ADP [cytosol] + L-Cysteine [periplasm] + H+ [cytosol] + Phosphate [cytosol]
   Genes: CLOINNGCF_964246075_17995

133. L-cysteine uptake via ABC system (periplasm) (CYSabcpp), EC 3.6.3.21
   ATP [cytosol] + L-Cysteine [periplasm] + H2O [cytosol] → ADP [cytosol] + L-Cysteine [cytosol] + H+ [cytosol] + Phosphate [cytosol]
   Genes: CLOINNGCF_964246075_10280 or CLOINNGCF_964246075_11690

134. L-cysteine export via facilitated transport (CYStpp)
   L-Cysteine [cytosol] → L-Cysteine [periplasm]
   Genes: CLOINNGCF_964246075_01845 or CLOINNGCF_964246075_17020

135. Glycine betaine transport via ABC system (periplasm) (GLYBabcpp)
   ATP [cytosol] + Glycine betaine [periplasm] + H2O [cytosol] → ADP [cytosol] + Glycine betaine [cytosol] + H+ [cytosol] + Phosphate [cytosol]
   Genes: CLOINNGCF_964246075_08140 or CLOINNGCF_964246075_13175

136. Glycine betaine transport via proton antiport (periplasm) (GLYBt3pp)
   Glycine betaine [cytosol] + H+ [periplasm] → Glycine betaine [periplasm] + H+ [cytosol]

137. Glutathione export via ABC system (cytoplasm to periplasm) (GTHRDabc2pp)
   ATP [cytosol] + Reduced glutathione [cytosol] + H2O [cytosol] → ADP [cytosol] + Reduced glutathione [periplasm] + H+ [cytosol] + Phosphate [cytosol]
   Genes: CLOINNGCF_964246075_17995

138. Reduced glutathione via ABC system (periplasm) (GTHRDabcpp)
   ATP [cytosol] + Reduced glutathione [periplasm] + H2O [cytosol] → ADP [cytosol] + Reduced glutathione [cytosol] + H+ [cytosol] + Phosphate [cytosol]
   Genes: CLOINNGCF_964246075_07320

139. Melibiose transport in via symport (periplasm) (MELIBt2pp)
   H+ [periplasm] + Melibiose [periplasm] → H+ [cytosol] + Melibiose [cytosol]

140. Melibiose transport in via antiport (periplasm) (MELIBt3ipp)
   H+ [periplasm] + Melibiose [cytosol] → H+ [cytosol] + Melibiose [periplasm]
   Genes: CLOINNGCF_964246075_19855

141. Spermidine transport via ABC system (periplasm) (SPMDabcpp), EC 3.6.3.31
   ATP [cytosol] + H2O [cytosol] + Spermidine [periplasm] → ADP [cytosol] + H+ [cytosol] + Phosphate [cytosol] + Spermidine [cytosol]
   Genes: CLOINNGCF_964246075_11370

142. Spermidine transport out via proton antiport (periplasm) (SPMDt3pp)
   H+ [periplasm] + Spermidine [cytosol] → H+ [cytosol] + Spermidine [periplasm]

143. L-valine transport via ABC system (periplasm) (VALabcpp)
   ATP [cytosol] + H2O [cytosol] + L-Valine [periplasm] → ADP [cytosol] + H+ [cytosol] + Phosphate [cytosol] + L-Valine [cytosol]
   Genes: CLOINNGCF_964246075_12990 or CLOINNGCF_964246075_12995 or (CLOINNGCF_964246075_12980 and CLOINNGCF_964246075_12990) or (CLOINNGCF_964246075_12990 and CLOINNGCF_964246075_12995) or (CLOINNGCF_964246075_12980 and CLOINNGCF_964246075_12990 and CLOINNGCF_964246075_12995)

144. L-valine transport out via proton antiport (periplasm) (VALt3pp)
   H+ [periplasm] + L-Valine [cytosol] → H+ [cytosol] + L-Valine [periplasm]
   Genes: CLOINNGCF_964246075_19725

145. L-valine reversible transport via proton symport (periplasm) (VALt2rpp)
   H+ [periplasm] + L-Valine [periplasm] → H+ [cytosol] + L-Valine [cytosol]
   Genes: CLOINNGCF_964246075_19725

Genes: CLOINNGCF_964246075_04490, CLOINNGCF_964246075_07855, CLOINNGCF_964246075_08720, CLOINNGCF_964246075_07315, CLOINNGCF_964246075_07320, CLOINNGCF_964246075_12990, CLOINNGCF_964246075_12980, CLOINNGCF_964246075_12995, CLOINNGCF_964246075_19855, CLOINNGCF_964246075_11690, CLOINNGCF_964246075_10160, CLOINNGCF_964246075_15450, CLOINNGCF_964246075_11815, CLOINNGCF_964246075_04500, CLOINNGCF_964246075_20515, CLOINNGCF_964246075_00730, CLOINNGCF_964246075_07345, CLOINNGCF_964246075_04920, CLOINNGCF_964246075_04930, CLOINNGCF_964246075_20520, CLOINNGCF_964246075_09595, CLOINNGCF_964246075_09600, CLOINNGCF_964246075_20510, CLOINNGCF_964246075_08140, CLOINNGCF_964246075_03020, CLOINNGCF_964246075_17405, CLOINNGCF_964246075_20005, CLOINNGCF_964246075_04635, CLOINNGCF_964246075_17995, CLOINNGCF_964246075_10280, CLOINNGCF_964246075_01845, CLOINNGCF_964246075_17020, CLOINNGCF_964246075_17620, CLOINNGCF_964246075_19390, CLOINNGCF_964246075_05835, CLOINNGCF_964246075_00900, CLOINNGCF_964246075_18040, CLOINNGCF_964246075_13090, CLOINNGCF_964246075_13220, CLOINNGCF_964246075_00560, CLOINNGCF_964246075_04225, CLOINNGCF_964246075_04360, CLOINNGCF_964246075_05690, CLOINNGCF_964246075_03575, CLOINNGCF_964246075_05695, CLOINNGCF_964246075_05165, CLOINNGCF_964246075_11370, CLOINNGCF_964246075_06720, CLOINNGCF_964246075_16085, CLOINNGCF_964246075_13175, CLOINNGCF_964246075_00305, CLOINNGCF_964246075_12160, CLOINNGCF_964246075_12165, CLOINNGCF_964246075_17315, CLOINNGCF_964246075_03935, CLOINNGCF_964246075_13080, CLOINNGCF_964246075_07010, CLOINNGCF_964246075_00800, CLOINNGCF_964246075_07005, CLOINNGCF_964246075_07000, CLOINNGCF_964246075_12225, CLOINNGCF_964246075_03155, CLOINNGCF_964246075_04590, CLOINNGCF_964246075_03065, CLOINNGCF_964246075_19645, CLOINNGCF_964246075_12325, CLOINNGCF_964246075_12330, CLOINNGCF_964246075_04765, CLOINNGCF_964246075_10045, CLOINNGCF_964246075_06360, CLOINNGCF_964246075_09115, CLOINNGCF_964246075_14270, CLOINNGCF_964246075_08790, CLOINNGCF_964246075_12600, CLOINNGCF_964246075_00565, CLOINNGCF_964246075_14580, CLOINNGCF_964246075_19430, CLOINNGCF_964246075_19725